One subsystem of filtered-Reactions.tbl (DriesClose/Validation-PaRMMoSaHN), a genome-scale metabolic model of an organism or community that the file does not name: 3 reactions and 1 gene.

- 2-Oxoglutarate + Putrescine -> L-Glutamate + 4-Aminobutanal in the cytosol. putrescine:2-oxoglutarate aminotransferase (EC 2.6.1.82), encoded by KDHFCO_09125.
- 2-Oxoglutarate + 5-Aminopentanoate <-> L-Glutamate + 5-Oxopentanoate in the cytosol. 5-Aminopentanoate:2-oxoglutarate aminotransferase (EC 2.6.1.48), encoded by KDHFCO_09125.
- 4-Aminobutanal <-> H2O + 1-Pyrroline in the cytosol. rxn05118 (EC 2.6.1.82), encoded by KDHFCO_09125.

Subsystem: L-lysine degradation X